One subsystem of Lactobacillus ruminis SPM0211 (Tjmoutinho/Lactobacillus), a genome-scale metabolic model of Ligilactobacillus ruminis SPM0211: 3 reactions and 4 genes.
The model file names no subsystems; reactions are grouped by the subsystem or pathway that their identifiers have in BiGG, VMH, KEGG or MetaCyc, so a group may be only a fragment of its pathway.

reaction | equation | compartment | EC | gene rule | PMID
4-hydroxy-5-phenyltetrahydro-1,3-oxazin-2-one:NAD+ oxidoreductase | NAD + 4-Hydroxy-5-phenyltetrahydro-1,3-oxazin-2-one <-> NADH + H+ + 5-Phenyl-1,3-oxazinane-2,4-dione | cytosol | 1.1.1.1 | 1040964_._3_._peg_._1016 or 1040964_._3_._peg_._1575 or 1040964_._3_._peg_._1828 or 1040964_._3_._peg_._933 | -
alcophosphamide:NAD+ oxidoreductase | NADH + H+ + Aldophosphamide <-> NAD + Alcophosphamide | cytosol | 1.1.1.1 | 1040964_._3_._peg_._1016 or 1040964_._3_._peg_._1575 or 1040964_._3_._peg_._1828 or 1040964_._3_._peg_._933 | -
2-phenyl-1,3-propanediol monocarbamate:NAD+ oxidoreductase | NAD + 2-Phenyl-1,3-propanediol monocarbamate <-> NADH + H+ + 3-Carbamoyl-2-phenylpropionaldehyde | cytosol | 1.1.1.1 | 1040964_._3_._peg_._1016 or 1040964_._3_._peg_._1575 or 1040964_._3_._peg_._1828 or 1040964_._3_._peg_._933 | -

Subsystem: Drug metabolism - cytochrome P450